AGORA2 Staphylococcus aureus M0424: Valine, leucine, and isoleucine metabolism
Organism: Staphylococcus aureus M0424
33 reactions and 26 genes.

- 2-methylbutanoyl-CoA(4-) + dihydrolipoamide <=> S-(2-Methylbutanoyl)-dihydrolipoamide + CoA in the cytosol. (S)-2-methylbutanoyl-CoA:enzyme N6-(dihydrolipoyl)lysine S-(2-methylbutanoyl)transferase (EC 2.3.1.168), encoded by UI9_RS14830.
- dihydrolipoamide + Isovaleryl-CoA <=> S-(2-Methylbutanoyl)-dihydrolipoamide + CoA in the cytosol. 3-methylbutanoyl-CoA:enzyme N6-(dihydrolipoyl)lysine (EC 2.3.1.168), encoded by UI9_RS14830.
- 2-Methyl-1-hydroxybutyl-TPP + lipoamide <=> S-(2-Methylbutanoyl)-dihydrolipoamide + Thiamine diphosphate in the cytosol. LPAMMBT2 (EC 1.2.4.4), encoded by UI9_RS14840 and UI9_RS14835.
- 3-methyl-2-oxobutanoate + H+ + Thiamine diphosphate => 2-Methyl-1-hydroxypropyl-TPP + CO2 in the cytosol. Branched-chain alpha-keto acid dehydrogenase, E1 component, beta subunit (EC 1.2.4.4), encoded by UI9_RS14835 and UI9_RS14840.
- 2-Methyl-1-hydroxypropyl-TPP + lipoamide <=> S-(2-Methylpropanoyl)-dihydrolipoamide + Thiamine diphosphate in the cytosol. LPAMMPT (EC 1.2.4.4), encoded by UI9_RS14840 and UI9_RS14835.
- dihydrolipoamide + isobutyryl-CoA(4-) <=> S-(2-Methylpropanoyl)-dihydrolipoamide + CoA in the cytosol. 2-methylpropanoyl-coa[c]:enzyme N6-(dihydrolipoyl)lysine (EC 2.3.1.168), encoded by UI9_RS14830.
- 3-methyl-2-oxopentanoate + H+ + Thiamine diphosphate => 2-Methyl-1-hydroxybutyl-TPP + CO2 in the cytosol. 3 methyl 2 oxopentanoate decarboxylase (EC 1.2.4.4), encoded by UI9_RS14835 and UI9_RS14840.
- 4-methyl-2-oxopentanoate + H+ + Thiamine diphosphate => 3-Methyl-1-hydroxybutyl-TPP + CO2 in the cytosol. 4-methyl-2-oxopentanoate decarboxylase (EC 1.2.4.4), encoded by UI9_RS14840 and UI9_RS14835.
- 3-Methyl-1-hydroxybutyl-TPP + lipoamide <=> S-(3-Methylbutanoyl)-dihydrolipoamide + Thiamine diphosphate in the cytosol. LPAMMBT (EC 1.2.4.4), encoded by UI9_RS14835 and UI9_RS14840.
- 2-Oxobutanoate + Hydroxy ethyl Thiamin diphosphate <=> (S)-2-Aceto-2-hydroxybutanoate + Thiamine diphosphate in the cytosol. (S)-2-Aceto-2-hydroxybutanoate pyruvate-lyase (carboxylating) (EC 2.2.1.6), encoded by 1158530.3.2692_6.peg or 1158530.3.2693_7.peg.
- (S)-2-Aceto-2-hydroxybutanoate <=> (R)-3-Hydroxy-3-methyl-2-oxopentanoate in the cytosol. (S)-2-Aceto-2-hydroxybutanoate isomerase (EC 1.1.1.86, 5.4.99.3), encoded by UI9_RS17805.
- (R)-2,3-Dihydroxy-3-methylpentanoate + NADP+ <=> (R)-3-Hydroxy-3-methyl-2-oxopentanoate + H+ + NADPH in the cytosol. (R)-2,3-Dihydroxy-3-methylpentanoate:NADP+ oxidoreductase (EC 1.1.1.86), encoded by UI9_RS17805.
- (S)-2-Aceto-2-hydroxybutanoate + H+ + NADPH <=> (R)-2,3-Dihydroxy-3-methylpentanoate + NADP+ in the cytosol. ketol-acid reductoisomerase (2-Acetolactate) (EC 1.1.1.86), encoded by 1158530.3.2694.peg.
- (R)-2,3-Dihydroxy-3-methylpentanoate => 3-methyl-2-oxopentanoate + H2O in the cytosol. Dihydroxy-acid dehydratase (2,3-dihydroxy-3-methylpentanoate) (EC 4.2.1.9), encoded by 1158530.3.2691.peg.
- 2-Oxoglutarate + L-isoleucine <=> 3-methyl-2-oxopentanoate + L-glutamate in the cytosol. Isoleucine Transaminase (EC 2.6.1.42), encoded by 1158530.3.1105_18.peg.
- 2-Oxoglutarate + L-leucine <=> 4-methyl-2-oxopentanoate + L-glutamate in the cytosol. Leucine Transaminase (EC 2.6.1.42, 2.6.1.6, 2.6.1.67), encoded by 1158530.3.1105_18.peg.
- 2-Oxoglutarate + L-valine <=> 3-methyl-2-oxobutanoate + L-glutamate in the cytosol. Valine Transaminase (EC 2.6.1.42, 2.6.1.6), encoded by 1158530.3.1105_18.peg.
- 3-Carboxy-3-hydroxy-4-methylpentanoate + CoA + H+ <=> 3-methyl-2-oxobutanoate + Acetyl-CoA + H2O in the cytosol. 3-methyl-2-oxobutanoate synthase (EC 2.3.3.13, 4.1.3.12), encoded by 1158530.3.2695.peg.
- H+ + Pyruvate + Thiamine diphosphate => CO2 + Hydroxy ethyl Thiamin diphosphate in the cytosol. pyruvatethiamin diphosphate acetaldehydetransferase (EC 2.2.1.6), encoded by UI9_RS07140 or (UI9_RS17800 and UI9_RS17795) or UI9_RS03515 or (UI9_RS11800 and UI9_RS11795).
- (S)-2-Acetolactate + Thiamine diphosphate <=> Hydroxy ethyl Thiamin diphosphate + Pyruvate in the cytosol. 2-Acetolactate pyruvate-lyase (carboxylating) (EC 2.2.1.6), encoded by 1158530.3.2692_6.peg or 1158530.3.2693_7.peg.
- S-Acetyldihydrolipoamide + Thiamine diphosphate => Hydroxy ethyl Thiamin diphosphate + lipoamide in the cytosol. Lipoamide synthase (EC 1.2.4.1), encoded by UI9_RS11800 and UI9_RS11795.
- 2 2-methylbutanoyl-CoA(4-) + O2 => 2 2-methylcrotonoyl-CoA(4-) + 2 H2O in the cytosol. (S)-2-methylbutanoyl-CoA:oxygen 2,3-oxidoreductase (EC 1.3.8.1), encoded by UI9_RS03915 or UI9_RS07075.
- (R)-2,3-Dihydroxy-3-methylbutanoate => 3-methyl-2-oxobutanoate + H2O in the cytosol. dihydroxy-acid dehydratase (2,3-dihydroxy-3-methylbutanoate) (EC 4.2.1.9), encoded by 1158530.3.2691.peg.
- 3-hydroxy-2-methylpropanoate + NAD+ => 2-methyl-3-oxopropanoate + H+ + NADH in the cytosol. 3 hydroxyisobutyrate dehydrogenase (EC 1.1.1.31), encoded by UI9_RS04245 or UI9_RS07340.
- D-erythro-3-Methylmalate + NAD+ => 2-Oxobutanoate + CO2 + NADH in the cytosol. (2R,3S)-3-methylmalate:NAD+ oxidoreductase, encoded by 1158530.3.2696.peg.
- 3-Carboxy-2-hydroxy-4-methylpentanoate + NAD+ <=> 3-Carboxy-4-methyl-2-oxopentanoate + H+ + NADH in the cytosol. 3-isopropylmalate dehydrogenase (EC 1.1.1.85), encoded by 1158530.3.2696.peg.
- 3-Carboxy-4-methyl-2-oxopentanoate + H+ => 4-methyl-2-oxopentanoate + CO2 in the cytosol. 2-Oxo-4-methyl-3-carboxypentanoate decarboxylation (EC 1.1.1.85), no gene assigned.
- 3-Carboxy-2-hydroxy-4-methylpentanoate <=> 2-Isopropylmaleate + H2O in the cytosol. 3-isopropylmalate dehydratase (EC 4.2.1.33), encoded by 1158530.3.2697_15.peg or 1158530.3.2698_16.peg.
- 2-Isopropylmaleate + H2O <=> 3-Carboxy-3-hydroxy-4-methylpentanoate in the cytosol. 2-isopropylmalate hydratase (EC 4.2.1.33), encoded by 1158530.3.2697_15.peg or 1158530.3.2698_16.peg.
- (R)-2,3-Dihydroxy-3-methylbutanoate + NADP+ <=> (S)-2-Acetolactate + H+ + NADPH in the cytosol. ketol-acid reductoisomerase (2,3-dihydroxy-3-methylbutanoate) (EC 1.1.1.86), encoded by 1158530.3.2694.peg.
- (S)-2-Acetolactate <=> 2-Oxo-3-hydroxyisovalerate in the cytosol. (S)-2-Acetolactate isomerase (EC 5.4.99.3, 1.1.1.86), encoded by 1158530.3.2694.peg.
- (R)-2,3-Dihydroxy-3-methylbutanoate + NADP+ <=> 2-Oxo-3-hydroxyisovalerate + H+ + NADPH in the cytosol. ketol-acid reductoisomerase (2,3-dihydroxy-3-methylbutanoate) (EC 1.1.1.86), encoded by 1158530.3.2694.peg.
- 2-methylacetoacetyl-CoA(4-) + CoA => Acetyl-CoA + Propanoyl-CoA in the cytosol. 2-Methylacetyl-CoA thiolase (EC 2.3.1.16), encoded by UI9_RS08015 or UI9_RS07335 or UI9_RS09340.